Path2Models BMID000000142108: Glycine, serine and threonine metabolism
Organism: Bacteroides xylanisolvens XB1A
21 reactions and 23 genes.
The model assigns no subsystems; reactions are grouped by the KEGG pathway of their KEGG reaction, so a group may be only a fragment of its pathway. Arrows are two-way because the pipeline did not curate directions.

reaction | equation | compartment | EC | gene rule | PMID
MNXR861_i: ATP:L-aspartate 4-phosphotransferase | ATP + L-aspartate(1-) <-> 4-phosphonato-L-aspartic acid(2-) + ADP | intracellular | 2.7.2.4 | BXY_09910 or BXY_43490 | -
MNXR832_i: L-Aspartate-4-semialdehyde:NADP+ oxidoreductase (phosphorylating) | H(+) + 4-phosphonato-L-aspartic acid(2-) + NADPH <-> L-aspartate 4-semialdehyde + NADP(+) + phosphate | intracellular | 1.2.1.11 | BXY_29550 | -
MNXR3044_i: L-Homoserine:NAD+ oxidoreductase | H(+) + NADH(2-) + L-aspartate 4-semialdehyde <-> L-homoserine zwitterion + NAD(+) | intracellular | 1.1.1.3 | BXY_09910 | -
MNXR3045_i: L-homoserine:NADP+ oxidoreductase | H(+) + L-aspartate 4-semialdehyde + NADPH <-> L-homoserine zwitterion + NADP(+) | intracellular | 1.1.1.3 | BXY_09910 | -
MNXR4184_i: 3-Phospho-D-glycerate:NAD+ 2-oxidoreductase | H(+) + NADH(2-) + 3-phospho-hydroxypyruvate <-> 3-phospho-D-glycerate + NAD(+) | intracellular | 1.1.1.95 | BXY_07310 | -
MNXR4195_i: 2-Phospho-D-glycerate 2,3-phosphomutase | 3-phospho-D-glycerate <-> 2-phospho-D-glycerate | intracellular | 5.4.2.1, 5.4.2.4 | BXY_09920 or BXY_27430 or BXY_46520 | -
MNXR2756_i: ATP:(R)-glycerate 3-phosphotransferase | H(+) + 3-phospho-D-glycerate + ADP <-> D-glycerate + ATP | intracellular | 2.7.1.31 | BXY_19440 | -
MNXR2572_i: dihydrolipoylprotein:NAD+ oxidoreductase | H(+) + NADH(2-) + lipoylprotein <-> dihydrolipoylprotein + NAD(+) | intracellular | 1.8.1.4 | BXY_15190 or BXY_23280 | -
MNXR55550_i: S-aminomethyldihydrolipoylprotein:(6S)-tetrahydrofolate aminomethyltransferase (ammonia-forming) | NH4(+) + dihydrolipoylprotein + (6R)-5,10-methylenetetrahydrofolate <-> (6S)-5,6,7,8-tetrahydrofolate + S(8)-aminomethyldihydrolipoylprotein | intracellular | 2.1.2.10 | BXY_36950 or BXY_02890 | -
MNXR2619_i: 5,10-Methylenetetrahydrofolate:glycine hydroxymethyltransferase | (6R)-5,10-methylenetetrahydrofolate + H2O + glycine <-> L-serine + (6S)-5,6,7,8-tetrahydrofolate | intracellular | 2.1.2.1 | BXY_02890 or BXY_36950 | -
MNXR4486_i: O-phospho-L-serine phosphohydrolase | H2O + O-phospho-L-serine <-> L-serine + phosphate | intracellular | 3.1.3.2, 3.1.3.26, 3.1.3.3, 3.1.3.8 | BXY_05450 | -
MNXR4812_i: L-serine ammonia-lyase | NH4(+) + pyruvate <-> L-serine | intracellular | 4.2.1.13, 4.3.1.15, 4.3.1.17, 4.3.1.19 | BXY_38040 | -
MNXR58187_i: CDP-diacylglycerol:L-serine 3-phosphatidyltransferase | H(+) + CMP + 3-sn-phosphatidyl-L-serine <-> a CDP-diacylglycerol + L-serine | intracellular | 2.7.8.8 | BXY_10770 | -
MNXR5139_i: L-serine hydro-lyase [adding 1-C-(indol-3-yl)glycerol 3-phosphate; L-tryptophan and glyceraldehyde-3-phosphate-forming] | H2O + D-glyceraldehyde 3-phosphate + L-tryptophan zwitterion <-> L-serine + (1S,2R)-1-C-(indol-3-yl)glycerol 3-phosphate(2-) | intracellular | 4.2.1.20 | BXY_00890 or BXY_00950 or BXY_37720 | -
MNXR5465_i: L-Serine:glyoxylate aminotransferase | L-serine + glyoxylate <-> glycine + 3-hydroxypyruvate | intracellular | 2.6.1.45 | BXY_02890 | -
MNXR5056_i: L-Allothreonine acetaldehyde-lyase | glycine + acetaldehyde <-> L-allothreonine zwitterion | intracellular | 4.1.2.48, 4.1.2.49, 4.1.2.5 | BXY_14670 | -
MNXR5055_i: L-threonine acetaldehyde-lyase (glycine-forming) | glycine + acetaldehyde <-> L-threonine zwitterion | intracellular | 4.1.2.48, 4.1.2.5 | BXY_14670 | -
MNXR5064_i: O-phospho-L-homoserine phosphate-lyase (adding water;L-threonine-forming) | O-phosphonato-L-homoserine(2-) + H2O <-> L-threonine zwitterion + phosphate | intracellular | 4.2.3.1, 4.2.99.2 | BXY_09930 | -
MNXR2743_i: Acetyl-CoA:glycine C-acetyltransferase | H(+) + CoA + L-2-amino-3-oxobutanoate <-> acetyl-CoA(4-) + glycine | intracellular | 2.3.1.29, 2.3.1.37 | BXY_43430 | -
MNXR32268_i: 3-Phosphoserine:2-oxoglutarate aminotransferase | 2-oxoglutarate + O-phospho-L-serine <-> 3-phospho-hydroxypyruvate + L-glutamate | intracellular | 2.6.1.52 | BXY_07320 | -
MNXR949_i: Trimethylaminoacetate:L-homosysteine S-methyltransferase | homocysteine zwitterion + betaine <-> N,N-dimethylglycine zwitterion + L-methionine zwitterion | intracellular | 2.1.1.5 | BXY_41870 | -